Pathway: Biosynthesis of secondary metabolites - Providencia vermicola (part 1 of 3)
KEGG pathway pvc01110
Organism: Providencia vermicola (Prokaryotes > Bacteria > Enterobacteria > Providencia)
Projected from a reference pathway through KEGG orthologs, so not all of it need apply to this organism.
Class: Pathway map

Heme biosynthesis, plants and bacteria, glutamate => heme (module M00121, complete in this genome)
1. L-Glutamate <=> L-Glutamyl-tRNA(Glu). tRNA(Glu) + L-Glutamate + ATP <=> L-Glutamyl-tRNA(Glu) + Diphosphate + AMP (R05578, EC 6.1.1.17). Catalysed by glutamyl-tRNA synthetase: gltX (G3341_07525).
2. L-Glutamyl-tRNA(Glu) <=> (S)-4-Amino-5-oxopentanoate. L-Glutamyl-tRNA(Glu) + NADPH + H+ <=> (S)-4-Amino-5-oxopentanoate + tRNA(Glu) + NADP+ (R04109, EC 1.2.1.70). Catalysed by glutamyl-tRNA reductase: hemA (G3341_11250).
3. (S)-4-Amino-5-oxopentanoate <=> 5-Aminolevulinate. 5-Aminolevulinate <=> (S)-4-Amino-5-oxopentanoate (R02272, EC 5.4.3.8). Catalysed by glutamate-1-semialdehyde 2,1-aminomutase: hemL (G3341_05135).
4. 5-Aminolevulinate <=> Porphobilinogen. 2 5-Aminolevulinate <=> Porphobilinogen + 2 H2O (R00036, EC 4.2.1.24). Catalysed by porphobilinogen synthase: hemB (G3341_10035).
5. Porphobilinogen <=> Hydroxymethylbilane. 4 Porphobilinogen + H2O <=> Hydroxymethylbilane + 4 Ammonia (R00084, EC 2.5.1.61). Catalysed by hydroxymethylbilane synthase: hemC (G3341_18260).
6. Hydroxymethylbilane <=> Uroporphyrinogen III. Hydroxymethylbilane <=> Uroporphyrinogen III + H2O (R03165, EC 4.2.1.75). Catalysed by uroporphyrinogen-III synthase: G3341_18265.
7. Uroporphyrinogen III <=> Coproporphyrinogen III. Uroporphyrinogen III <=> Coproporphyrinogen III + 4 CO2 (R03197, EC 4.1.1.37). Catalysed by uroporphyrinogen decarboxylase: hemE (G3341_01805).
8. Coproporphyrinogen III <=> Protoporphyrinogen IX. Coproporphyrinogen III + Oxygen <=> Protoporphyrinogen IX + 2 CO2 + 2 H2O (R03220, EC 1.3.3.3). Catalysed by coproporphyrinogen III oxidase: hemF (G3341_07410). Alternatively: Coproporphyrinogen III + 2 S-Adenosyl-L-methionine <=> Protoporphyrinogen IX + 2 CO2 + 2 L-Methionine + 2 5'-Deoxyadenosine (R06895, EC 1.3.98.3). Catalysed by oxygen-independent coproporphyrinogen III oxidase: hemN (G3341_01195).
9. Protoporphyrinogen IX <=> Protoporphyrin. Protoporphyrinogen IX + 3 Quinone <=> Protoporphyrin + 3 Hydroquinone (R09489, EC 1.3.5.3). Catalysed by menaquinone-dependent protoporphyrinogen oxidase: hemG (G3341_02680).
10. Protoporphyrin <=> Heme. Protoporphyrin + Fe2+ <=> Heme + 2 H+ (R00310, EC 4.98.1.1). Catalysed by protoporphyrin/coproporphyrin ferrochelatase: hemH (G3341_05270).

Valine/isoleucine biosynthesis, pyruvate => valine / 2-oxobutanoate => isoleucine (module M00019, complete in this genome)
1. Pyruvate <=> (S)-2-Acetolactate. (S)-2-Acetolactate + CO2 <=> 2 Pyruvate (R00226, EC 2.2.1.6). Catalysed by acetolactate synthase I/II/III large subunit: ilvB (G3341_02480), ilvI (G3341_05930), G3341_12290, G3341_18425; acetolactate synthase I/III small subunit: ilvN (G3341_02485), ilvN (G3341_05935); acetolactate synthase II small subunit: ilvM (G3341_18420).
2. (S)-2-Acetolactate <=> 3-Hydroxy-3-methyl-2-oxobutanoic acid (R05071, EC 1.1.1.86). Catalysed by ketol-acid reductoisomerase: ilvC (G3341_18395).
3. 3-Hydroxy-3-methyl-2-oxobutanoic acid <=> (R)-2,3-Dihydroxy-3-methylbutanoate. (R)-2,3-Dihydroxy-3-methylbutanoate + NADP+ <=> 3-Hydroxy-3-methyl-2-oxobutanoic acid + NADPH + H+ (R04440, EC 1.1.1.86). Catalysed by ketol-acid reductoisomerase: ilvC.
Alternative to steps 2-3: (S)-2-Acetolactate => (R)-2,3-Dihydroxy-3-methylbutanoate. (R)-2,3-Dihydroxy-3-methylbutanoate + NADP+ <=> (S)-2-Acetolactate + NADPH + H+ (R04439, EC 1.1.1.86). Catalysed by ketol-acid reductoisomerase: ilvC.
4. (R)-2,3-Dihydroxy-3-methylbutanoate <=> 3-Methyl-2-oxobutanoic acid. (R)-2,3-Dihydroxy-3-methylbutanoate <=> 3-Methyl-2-oxobutanoic acid + H2O (R04441, EC 4.2.1.9). Catalysed by dihydroxy-acid dehydratase: ilvD (G3341_18410).
5. 3-Methyl-2-oxobutanoic acid <=> L-Valine. L-Valine + 2-Oxoglutarate <=> 3-Methyl-2-oxobutanoic acid + L-Glutamate (R01214, EC 2.6.1.42). Catalysed by branched-chain amino acid aminotransferase: G3341_18415.
6. New starting compound: 2-Oxobutanoate <=> (S)-2-Aceto-2-hydroxybutanoate. Pyruvate + 2-Oxobutanoate <=> (S)-2-Aceto-2-hydroxybutanoate + CO2 (R08648, EC 2.2.1.6). Catalysed by acetolactate synthase I/II/III large subunit: ilvB, ilvI, G3341_12290, G3341_18425; acetolactate synthase I/III small subunit: ilvN; acetolactate synthase II small subunit: ilvM.
7. (S)-2-Aceto-2-hydroxybutanoate <=> (R)-3-Hydroxy-3-methyl-2-oxopentanoate (R05069, EC 1.1.1.86). Catalysed by ketol-acid reductoisomerase: ilvC.
8. (R)-3-Hydroxy-3-methyl-2-oxopentanoate <=> (R)-2,3-Dihydroxy-3-methylpentanoate. (R)-2,3-Dihydroxy-3-methylpentanoate + NADP+ <=> (R)-3-Hydroxy-3-methyl-2-oxopentanoate + NADPH + H+ (R05068, EC 1.1.1.86). Catalysed by ketol-acid reductoisomerase: ilvC.
9. (R)-2,3-Dihydroxy-3-methylpentanoate <=> (S)-3-Methyl-2-oxopentanoic acid. (R)-2,3-Dihydroxy-3-methylpentanoate <=> (S)-3-Methyl-2-oxopentanoic acid + H2O (R05070, EC 4.2.1.9). Catalysed by dihydroxy-acid dehydratase: ilvD.
10. (S)-3-Methyl-2-oxopentanoic acid <=> L-Isoleucine. L-Isoleucine + 2-Oxoglutarate <=> (S)-3-Methyl-2-oxopentanoic acid + L-Glutamate (R02199, EC 2.6.1.42). Catalysed by branched-chain amino acid aminotransferase: G3341_18415.

Histidine biosynthesis, PRPP => histidine (module M00026, complete in this genome)
1. 5-Phospho-alpha-D-ribose 1-diphosphate <=> 1-(5-Phospho-D-ribosyl)-ATP. 1-(5-Phospho-D-ribosyl)-ATP + Diphosphate <=> ATP + 5-Phospho-alpha-D-ribose 1-diphosphate (R01071, EC 2.4.2.17). Catalysed by ATP phosphoribosyltransferase: hisG (G3341_14475).
2. 1-(5-Phospho-D-ribosyl)-ATP <=> Phosphoribosyl-AMP. 1-(5-Phospho-D-ribosyl)-ATP + H2O <=> Phosphoribosyl-AMP + Diphosphate (R04035, EC 3.6.1.31). Catalysed by phosphoribosyl-AMP cyclohydrolase / phosphoribosyl-ATP pyrophosphohydrolase: G3341_14510.
3. Phosphoribosyl-AMP <=> 5-(5-Phospho-D-ribosylaminoformimino)-1-(5-phosphoribosyl)-imidazole-4-carboxamide. Phosphoribosyl-AMP + H2O <=> 5-(5-Phospho-D-ribosylaminoformimino)-1-(5-phosphoribosyl)-imidazole-4-carboxamide (R04037, EC 3.5.4.19). Catalysed by phosphoribosyl-AMP cyclohydrolase / phosphoribosyl-ATP pyrophosphohydrolase: G3341_14510.
4. 5-(5-Phospho-D-ribosylaminoformimino)-1-(5-phosphoribosyl)-imidazole-4-carboxamide <=> N-(5'-Phospho-D-1'-ribulosylformimino)-5-amino-1-(5''-phospho-D-ribosyl)-4-imidazolecarboxamide (R04640, EC 5.3.1.16). Catalysed by phosphoribosylformimino-5-aminoimidazole carboxamide ribotide isomerase: hisA (G3341_14500); phosphoribosyl isomerase A: G3341_05770.
5. N-(5'-Phospho-D-1'-ribulosylformimino)-5-amino-1-(5''-phospho-D-ribosyl)-4-imidazolecarboxamide <=> D-erythro-1-(Imidazol-4-yl)glycerol 3-phosphate. N-(5'-Phospho-D-1'-ribulosylformimino)-5-amino-1-(5''-phospho-D-ribosyl)-4-imidazolecarboxamide + L-Glutamine <=> D-erythro-1-(Imidazol-4-yl)glycerol 3-phosphate + 1-(5'-Phosphoribosyl)-5-amino-4-imidazolecarboxamide + L-Glutamate (R04558, EC 4.3.2.10). Catalysed by imidazole glycerol-phosphate synthase subunit HisF: hisF (G3341_14505); imidazole glycerol-phosphate synthase subunit HisH: hisH (G3341_14495).
6. D-erythro-1-(Imidazol-4-yl)glycerol 3-phosphate <=> 3-(Imidazol-4-yl)-2-oxopropyl phosphate. D-erythro-1-(Imidazol-4-yl)glycerol 3-phosphate <=> 3-(Imidazol-4-yl)-2-oxopropyl phosphate + H2O (R03457, EC 4.2.1.19). Catalysed by imidazoleglycerol-phosphate dehydratase / histidinol-phosphatase: hisB (G3341_14490).
7. 3-(Imidazol-4-yl)-2-oxopropyl phosphate <=> L-Histidinol phosphate. L-Histidinol phosphate + 2-Oxoglutarate <=> 3-(Imidazol-4-yl)-2-oxopropyl phosphate + L-Glutamate (R03243, EC 2.6.1.9). Catalysed by histidinol-phosphate aminotransferase: G3341_09170, hisC (G3341_14485).
8. L-Histidinol phosphate <=> L-Histidinol. L-Histidinol phosphate + H2O <=> L-Histidinol + Orthophosphate (R03013, EC 3.1.3.15). Catalysed by imidazoleglycerol-phosphate dehydratase / histidinol-phosphatase: hisB; histidinol-phosphatase: G3341_02225, G3341_02420.
9. L-Histidinol <=> L-Histidinal. L-Histidinol + NAD+ <=> L-Histidinal + NADH + H+ (R03012, EC 1.1.1.23). Catalysed by histidinol dehydrogenase: hisD (G3341_14480).
10. L-Histidinal <=> L-Histidine. L-Histidinal + H2O + NAD+ <=> L-Histidine + NADH + H+ (R01163, EC 1.1.1.23). Catalysed by histidinol dehydrogenase: hisD.

Riboflavin biosynthesis, plants and bacteria, GTP => riboflavin/FMN/FAD (module M00125, complete in this genome)
1. GTP <=> 2,5-Diamino-6-(5-phospho-D-ribosylamino)pyrimidin-4(3H)-one. GTP + 4 H2O <=> Formate + 2,5-Diamino-6-(5-phospho-D-ribosylamino)pyrimidin-4(3H)-one + 2 Orthophosphate (R00425, EC 3.5.4.25). Catalysed by GTP cyclohydrolase II: ribA (G3341_10040).
2. 2,5-Diamino-6-(5-phospho-D-ribosylamino)pyrimidin-4(3H)-one <=> 5-Amino-6-(5'-phosphoribosylamino)uracil. 2,5-Diamino-6-(5-phospho-D-ribosylamino)pyrimidin-4(3H)-one + H2O <=> 5-Amino-6-(5'-phosphoribosylamino)uracil + Ammonia (R03459, EC 3.5.4.26). Catalysed by diaminohydroxyphosphoribosylaminopyrimidine deaminase / 5-amino-6-(5-phosphoribosylamino)uracil reductase: ribD (G3341_03440).
3. 5-Amino-6-(5'-phosphoribosylamino)uracil <=> 5-Amino-6-(5'-phospho-D-ribitylamino)uracil. 5-Amino-6-(5'-phospho-D-ribitylamino)uracil + NADP+ <=> 5-Amino-6-(5'-phosphoribosylamino)uracil + NADPH + H+ (R03458, EC 1.1.1.193). Catalysed by diaminohydroxyphosphoribosylaminopyrimidine deaminase / 5-amino-6-(5-phosphoribosylamino)uracil reductase: ribD.
4. 5-Amino-6-(5'-phospho-D-ribitylamino)uracil <=> 5-Amino-6-(1-D-ribitylamino)uracil. 5-Amino-6-(5'-phospho-D-ribitylamino)uracil + H2O <=> 5-Amino-6-(1-D-ribitylamino)uracil + Orthophosphate (R07280, EC 3.1.3.104). Catalysed by FMN hydrolase / 5-amino-6-(5-phospho-D-ribitylamino)uracil phosphatase: yigB (G3341_18225).
5. New starting compound: D-Ribulose 5-phosphate <=> L-3,4-Dihydroxybutan-2-one 4-phosphate. D-Ribulose 5-phosphate <=> L-3,4-Dihydroxybutan-2-one 4-phosphate + Formate (R07281, EC 4.1.99.12). Catalysed by 3,4-dihydroxy 2-butanone 4-phosphate synthase: ribB (G3341_15925).
6. 5-Amino-6-(1-D-ribitylamino)uracil + L-3,4-Dihydroxybutan-2-one 4-phosphate <=> 6,7-Dimethyl-8-(D-ribityl)lumazine. 5-Amino-6-(1-D-ribitylamino)uracil + L-3,4-Dihydroxybutan-2-one 4-phosphate <=> 6,7-Dimethyl-8-(D-ribityl)lumazine + 2 H2O + Orthophosphate (R04457, EC 2.5.1.78). Catalysed by 6,7-dimethyl-8-ribityllumazine synthase: ribE (G3341_03445).
7. 6,7-Dimethyl-8-(D-ribityl)lumazine <=> Riboflavin. 2 6,7-Dimethyl-8-(D-ribityl)lumazine <=> Riboflavin + 5-Amino-6-(1-D-ribitylamino)uracil (R00066, EC 2.5.1.9). Catalysed by riboflavin synthase: G3341_11755.
8. Riboflavin <=> FMN. ATP + Riboflavin <=> ADP + FMN (R00549, EC 2.7.1.26). Catalysed by riboflavin kinase / FMN adenylyltransferase: ribF (G3341_03180).
9. FMN <=> FAD. ATP + FMN <=> Diphosphate + FAD (R00161, EC 2.7.7.2). Catalysed by riboflavin kinase / FMN adenylyltransferase: ribF.

Menaquinone biosynthesis, chorismate (+ polyprenyl-PP) => menaquinol (module M00116, complete in this genome)
1. Chorismate <=> Isochorismate (R01717, EC 5.4.4.2). Catalysed by isochorismate synthase: G3341_04100; menaquinone-specific isochorismate synthase: G3341_08180.
2. Isochorismate <=> 2-Succinyl-5-enolpyruvyl-6-hydroxy-3-cyclohexene-1-carboxylate. Isochorismate + 2-Oxoglutarate <=> 2-Succinyl-5-enolpyruvyl-6-hydroxy-3-cyclohexene-1-carboxylate + CO2 (R08165, EC 2.2.1.9). Catalysed by 2-succinyl-5-enolpyruvyl-6-hydroxy-3-cyclohexene-1-carboxylate synthase: menD (G3341_08185).
3. 2-Succinyl-5-enolpyruvyl-6-hydroxy-3-cyclohexene-1-carboxylate <=> (1R,6R)-6-Hydroxy-2-succinylcyclohexa-2,4-diene-1-carboxylate. 2-Succinyl-5-enolpyruvyl-6-hydroxy-3-cyclohexene-1-carboxylate <=> (1R,6R)-6-Hydroxy-2-succinylcyclohexa-2,4-diene-1-carboxylate + Pyruvate (R08166, EC 4.2.99.20). Catalysed by 2-succinyl-6-hydroxy-2,4-cyclohexadiene-1-carboxylate synthase: menH (G3341_08190).
4. (1R,6R)-6-Hydroxy-2-succinylcyclohexa-2,4-diene-1-carboxylate <=> 2-Succinylbenzoate. 2-Succinylbenzoate + H2O <=> (1R,6R)-6-Hydroxy-2-succinylcyclohexa-2,4-diene-1-carboxylate (R04031, EC 4.2.1.113). Catalysed by o-succinylbenzoate synthase: menC (G3341_08200).
5. 2-Succinylbenzoate <=> 2-Succinylbenzoyl-CoA. ATP + 2-Succinylbenzoate + CoA <=> AMP + Diphosphate + 2-Succinylbenzoyl-CoA (R04030, EC 6.2.1.26). Catalysed by o-succinylbenzoate---CoA ligase: menE (G3341_08205).
6. 2-Succinylbenzoyl-CoA <=> 1,4-Dihydroxy-2-naphthoyl-CoA. 2-Succinylbenzoyl-CoA <=> 1,4-Dihydroxy-2-naphthoyl-CoA + H2O (R07263, EC 4.1.3.36). Catalysed by naphthoate synthase: menB (G3341_08195).
7. 1,4-Dihydroxy-2-naphthoyl-CoA <=> 1,4-Dihydroxy-2-naphthoate. 1,4-Dihydroxy-2-naphthoyl-CoA + H2O <=> 1,4-Dihydroxy-2-naphthoate + CoA (R07262, EC 3.1.2.28). Catalysed by 1,4-dihydroxy-2-naphthoyl-CoA hydrolase: G3341_11825.
8. 1,4-Dihydroxy-2-naphthoate + all-trans-Polyprenyl diphosphate <=> Demethylmenaquinol. all-trans-Polyprenyl diphosphate + 1,4-Dihydroxy-2-naphthoate <=> Demethylmenaquinol + Diphosphate + CO2 (R10757, EC 2.5.1.74). Catalysed by 1,4-dihydroxy-2-naphthoate polyprenyltransferase: G3341_18945.
9. Demethylmenaquinol <=> Menaquinol. Demethylmenaquinol + S-Adenosyl-L-methionine <=> Menaquinol + S-Adenosyl-L-homocysteine (R09736, EC 2.1.1.163). Catalysed by demethylmenaquinone methyltransferase / 2-methoxy-6-polyprenyl-1,4-benzoquinol methylase: ubiE (G3341_02605).

Ubiquinone biosynthesis, prokaryotes, chorismate (+ polyprenyl-PP) => ubiquinol (module M00117, complete in this genome)
1. Chorismate <=> 4-Hydroxybenzoate. 4-Hydroxybenzoate + Pyruvate <=> Chorismate (R01302, EC 4.1.3.40). Catalysed by chorismate lyase: ubiC (G3341_01940).
2. 4-Hydroxybenzoate + all-trans-Polyprenyl diphosphate <=> 4-Hydroxy-3-polyprenylbenzoate. all-trans-Polyprenyl diphosphate + 4-Hydroxybenzoate <=> 4-Hydroxy-3-polyprenylbenzoate + Diphosphate (R05000, EC 2.5.1.39). Catalysed by 4-hydroxybenzoate polyprenyltransferase: ubiA (G3341_01945).
3. 4-Hydroxy-3-polyprenylbenzoate <=> 2-Polyprenylphenol. 2-Polyprenylphenol + CO2 <=> 4-Hydroxy-3-polyprenylbenzoate (R04985, EC 4.1.1.98). Catalysed by 4-hydroxy-3-polyprenylbenzoate decarboxylase: ubiD (G3341_02645); flavin prenyltransferase: G3341_08010.
4. 2-Polyprenylphenol <=> 2-Polyprenyl-6-hydroxyphenol. 2-Polyprenylphenol + NADPH + H+ + Oxygen <=> 2-Polyprenyl-6-hydroxyphenol + NADP+ + H2O (R08768, EC 1.14.13.240). Catalysed by 2-polyprenylphenol 6-hydroxylase: ubiI (G3341_06220).
5. 2-Polyprenyl-6-hydroxyphenol <=> 2-Polyprenyl-6-methoxyphenol. 2-Polyprenyl-6-hydroxyphenol + S-Adenosyl-L-methionine <=> 2-Polyprenyl-6-methoxyphenol + S-Adenosyl-L-homocysteine (R08769, EC 2.1.1.222). Catalysed by 2-polyprenyl-6-hydroxyphenyl methylase / 3-demethylubiquinone-9 3-methyltransferase: ubiG (G3341_08245).
6. 2-Polyprenyl-6-methoxyphenol <=> 2-Methoxy-6-all-trans-polyprenyl-1,4-benzoquinol. 2-Polyprenyl-6-methoxyphenol + Oxygen <=> 2-Methoxy-6-all-trans-polyprenyl-1,4-benzoquinol + H2O (R12658, EC 1.14.13.-). Catalysed by 2-octaprenyl-6-methoxyphenol hydroxylase: ubiH (G3341_06215).
7. 2-Methoxy-6-all-trans-polyprenyl-1,4-benzoquinol <=> 5-Methoxy-2-methyl-3-(all-trans-polyprenyl)benzene-1,4-diol. S-Adenosyl-L-methionine + 2-Methoxy-6-all-trans-polyprenyl-1,4-benzoquinol <=> S-Adenosyl-L-homocysteine + 5-Methoxy-2-methyl-3-(all-trans-polyprenyl)benzene-1,4-diol (R09737, EC 2.1.1.201). Catalysed by demethylmenaquinone methyltransferase / 2-methoxy-6-polyprenyl-1,4-benzoquinol methylase: ubiE.
8. 5-Methoxy-2-methyl-3-(all-trans-polyprenyl)benzene-1,4-diol <=> 3-Demethylubiquinol. 5-Methoxy-2-methyl-3-(all-trans-polyprenyl)benzene-1,4-diol + Reduced acceptor + Oxygen <=> 3-Demethylubiquinol + Acceptor + H2O (R12067, EC 1.14.99.60). Catalysed by 3-demethoxyubiquinol 3-hydroxylase: ubiF (G3341_15150).
9. 3-Demethylubiquinol <=> Ubiquinol. S-Adenosyl-L-methionine + 3-Demethylubiquinol <=> S-Adenosyl-L-homocysteine + Ubiquinol (R12657, EC 2.1.1.64). Catalysed by 2-polyprenyl-6-hydroxyphenyl methylase / 3-demethylubiquinone-9 3-methyltransferase: ubiG.

C5 isoprenoid biosynthesis, non-mevalonate pathway (module M00096, complete in this genome)
1. D-Glyceraldehyde 3-phosphate + Pyruvate <=> 1-Deoxy-D-xylulose 5-phosphate. Pyruvate + D-Glyceraldehyde 3-phosphate <=> 1-Deoxy-D-xylulose 5-phosphate + CO2 (R05636, EC 2.2.1.7). Catalysed by 1-deoxy-D-xylulose-5-phosphate synthase: dxs (G3341_03460).
2. 1-Deoxy-D-xylulose 5-phosphate <=> 2-C-Methyl-D-erythritol 4-phosphate. 2-C-Methyl-D-erythritol 4-phosphate + NADP+ <=> 1-Deoxy-D-xylulose 5-phosphate + NADPH + H+ (R05688, EC 1.1.1.267). Catalysed by 1-deoxy-D-xylulose-5-phosphate reductoisomerase: ispC (G3341_15580).
3. 2-C-Methyl-D-erythritol 4-phosphate <=> 4-(Cytidine 5'-diphospho)-2-C-methyl-D-erythritol. 2-C-Methyl-D-erythritol 4-phosphate + CTP <=> 4-(Cytidine 5'-diphospho)-2-C-methyl-D-erythritol + Diphosphate (R05633, EC 2.7.7.60). Catalysed by 2-C-methyl-D-erythritol 4-phosphate cytidylyltransferase: ispD (G3341_04620).
4. 4-(Cytidine 5'-diphospho)-2-C-methyl-D-erythritol <=> 2-Phospho-4-(cytidine 5'-diphospho)-2-C-methyl-D-erythritol. 4-(Cytidine 5'-diphospho)-2-C-methyl-D-erythritol + ATP <=> 2-Phospho-4-(cytidine 5'-diphospho)-2-C-methyl-D-erythritol + ADP (R05634, EC 2.7.1.148). Catalysed by 4-diphosphocytidyl-2-C-methyl-D-erythritol kinase: ispE (G3341_11260).
5. 2-Phospho-4-(cytidine 5'-diphospho)-2-C-methyl-D-erythritol <=> 2-C-Methyl-D-erythritol 2,4-cyclodiphosphate. 2-Phospho-4-(cytidine 5'-diphospho)-2-C-methyl-D-erythritol <=> 2-C-Methyl-D-erythritol 2,4-cyclodiphosphate + CMP (R05637, EC 4.6.1.12). Catalysed by 2-C-methyl-D-erythritol 2,4-cyclodiphosphate synthase: ispF (G3341_04625).
6. 2-C-Methyl-D-erythritol 2,4-cyclodiphosphate <=> 1-Hydroxy-2-methyl-2-butenyl 4-diphosphate. 2-C-Methyl-D-erythritol 2,4-cyclodiphosphate + 2 Reduced ferredoxin <=> 1-Hydroxy-2-methyl-2-butenyl 4-diphosphate + H2O + 2 Oxidized ferredoxin (R08689, EC 1.17.7.1). Catalysed by (E)-4-hydroxy-3-methylbut-2-enyl-diphosphate synthase: ispG (G3341_07375). Alternatively: 1-Hydroxy-2-methyl-2-butenyl 4-diphosphate + H2O + Oxidized flavodoxin <=> 2-C-Methyl-D-erythritol 2,4-cyclodiphosphate + Reduced flavodoxin (R10859, EC 1.17.7.3). Catalysed by (E)-4-hydroxy-3-methylbut-2-enyl-diphosphate synthase: ispG.
7. 1-Hydroxy-2-methyl-2-butenyl 4-diphosphate <=> Isopentenyl diphosphate. 1-Hydroxy-2-methyl-2-butenyl 4-diphosphate + 2 Reduced ferredoxin + 2 H+ <=> Isopentenyl diphosphate + 2 Oxidized ferredoxin + H2O (R05884, EC 1.17.7.4). Catalysed by 4-hydroxy-3-methylbut-2-en-1-yl diphosphate reductase: ispH (G3341_03200).
8. Isopentenyl diphosphate <=> Dimethylallyl diphosphate (R01123, EC 5.3.3.2). Catalysed by isopentenyl-diphosphate Delta-isomerase: idi (G3341_02715).

Siroheme biosynthesis, glutamyl-tRNA => siroheme (module M00846, complete in this genome)
1. L-Glutamyl-tRNA(Glu) <=> (S)-4-Amino-5-oxopentanoate. Reaction R04109 (hemA), as in step 2 of module M00121.
2. (S)-4-Amino-5-oxopentanoate <=> 5-Aminolevulinate. Reaction R02272 (hemL), as in step 3 of module M00121.
3. 5-Aminolevulinate <=> Porphobilinogen. Reaction R00036 (hemB), as in step 4 of module M00121.
4. Porphobilinogen <=> Hydroxymethylbilane. Reaction R00084 (hemC), as in step 5 of module M00121.
5. Hydroxymethylbilane <=> Uroporphyrinogen III. Reaction R03165 (G3341_18265), as in step 6 of module M00121.
6. Uroporphyrinogen III <=> Precorrin 2. 2 S-Adenosyl-L-methionine + Uroporphyrinogen III <=> 2 S-Adenosyl-L-homocysteine + Precorrin 2 (R03194, EC 2.1.1.107). Catalysed by uroporphyrin-III C-methyltransferase / precorrin-2 dehydrogenase / sirohydrochlorin ferrochelatase: cobA (G3341_04595); uroporphyrin-III C-methyltransferase: hemX (G3341_18270).
7. Precorrin 2 <=> Sirohydrochlorin. Precorrin 2 + NAD+ <=> Sirohydrochlorin + NADH + H+ (R03947, EC 1.3.1.76). Catalysed by uroporphyrin-III C-methyltransferase / precorrin-2 dehydrogenase / sirohydrochlorin ferrochelatase: cobA.
8. Sirohydrochlorin <=> Siroheme. Siroheme + 2 H+ <=> Fe2+ + Sirohydrochlorin (R02864, EC 4.99.1.4). Catalysed by uroporphyrin-III C-methyltransferase / precorrin-2 dehydrogenase / sirohydrochlorin ferrochelatase: cobA.

Ubiquinone biosynthesis, O2-independent, prokaryotes, chorismate (+ polyprenyl-PP) => ubiquinol (module M00989, complete in this genome)
1. Chorismate <=> 4-Hydroxybenzoate. Reaction R01302 (ubiC), as in step 1 of module M00117.
2. 4-Hydroxybenzoate + all-trans-Polyprenyl diphosphate <=> 4-Hydroxy-3-polyprenylbenzoate. Reaction R05000 (ubiA), as in step 2 of module M00117.
3. 4-Hydroxy-3-polyprenylbenzoate <=> 2-Polyprenylphenol. Reaction R04985 (ubiD, G3341_08010), as in step 3 of module M00117.
4. 2-Polyprenylphenol <=> 2-Polyprenyl-6-hydroxyphenol. 2-Polyprenylphenol + Prephenate + Acceptor <=> 2-Polyprenyl-6-hydroxyphenol + Phenylpyruvate + CO2 + Reduced acceptor (R13439, EC 1.97.1.15). Catalysed by 2-(all-trans-polyprenyl)phenol 6-hydroxylase (prephenate) UbiU: G3341_17635; 2-(all-trans-polyprenyl)phenol 6-hydroxylase (prephenate) UbiV: G3341_17640.
5. 2-Polyprenyl-6-hydroxyphenol <=> 2-Polyprenyl-6-methoxyphenol. Reaction R08769 (ubiG), as in step 5 of module M00117.
6. 2-Polyprenyl-6-methoxyphenol <=> 2-Methoxy-6-all-trans-polyprenyl-1,4-benzoquinol. 2-Polyprenyl-6-methoxyphenol + Prephenate + Acceptor <=> 2-Methoxy-6-all-trans-polyprenyl-1,4-benzoquinol + Phenylpyruvate + CO2 + Reduced acceptor (R13440, EC 1.97.1.15). Catalysed by 2-(all-trans-polyprenyl)phenol 6-hydroxylase (prephenate) UbiU: G3341_17635; 2-(all-trans-polyprenyl)phenol 6-hydroxylase (prephenate) UbiV: G3341_17640.
7. 2-Methoxy-6-all-trans-polyprenyl-1,4-benzoquinol <=> 5-Methoxy-2-methyl-3-(all-trans-polyprenyl)benzene-1,4-diol. Reaction R09737 (ubiE), as in step 7 of module M00117.
8. 5-Methoxy-2-methyl-3-(all-trans-polyprenyl)benzene-1,4-diol <=> 3-Demethylubiquinol. 5-Methoxy-2-methyl-3-(all-trans-polyprenyl)benzene-1,4-diol + Prephenate + Acceptor <=> 3-Demethylubiquinol + Phenylpyruvate + CO2 + Reduced acceptor (R13441, EC 1.97.1.15). Catalysed by 2-(all-trans-polyprenyl)phenol 6-hydroxylase (prephenate) UbiU: G3341_17635; 2-(all-trans-polyprenyl)phenol 6-hydroxylase (prephenate) UbiV: G3341_17640.
9. 3-Demethylubiquinol <=> Ubiquinol. Reaction R12657 (ubiG), as in step 9 of module M00117.

Shikimate pathway, phosphoenolpyruvate + erythrose-4P => chorismate (module M00022, complete in this genome)
1. Phosphoenolpyruvate + D-Erythrose 4-phosphate <=> 2-Dehydro-3-deoxy-D-arabino-heptonate 7-phosphate. Phosphoenolpyruvate + D-Erythrose 4-phosphate + H2O <=> 2-Dehydro-3-deoxy-D-arabino-heptonate 7-phosphate + Orthophosphate (R01826, EC 2.5.1.54). Catalysed by 3-deoxy-7-phosphoheptulonate synthase: G3341_04445, G3341_11855, aroG (G3341_14870).
2. 2-Dehydro-3-deoxy-D-arabino-heptonate 7-phosphate <=> 3-Dehydroquinate. 2-Dehydro-3-deoxy-D-arabino-heptonate 7-phosphate <=> 3-Dehydroquinate + Orthophosphate (R03083, EC 4.2.3.4). Catalysed by 3-dehydroquinate synthase: aroB (G3341_00385).
3. 3-Dehydroquinate <=> 3-Dehydroshikimate. 3-Dehydroquinate <=> 3-Dehydroshikimate + H2O (R03084, EC 4.2.1.10). Catalysed by 3-dehydroquinate dehydratase II: aroQ (G3341_16660).
4. 3-Dehydroshikimate <=> Shikimate. Shikimate + NADP+ <=> 3-Dehydroshikimate + NADPH + H+ (R02413, EC 1.1.1.25). Catalysed by shikimate dehydrogenase: aroE (G3341_18490).
5. Shikimate <=> Shikimate 3-phosphate. ATP + Shikimate <=> ADP + Shikimate 3-phosphate (R02412, EC 2.7.1.71). Catalysed by shikimate kinase: aroK (G3341_00390), aroL (G3341_04345).
6. Shikimate 3-phosphate <=> 5-O-(1-Carboxyvinyl)-3-phosphoshikimate. Phosphoenolpyruvate + Shikimate 3-phosphate <=> Orthophosphate + 5-O-(1-Carboxyvinyl)-3-phosphoshikimate (R03460, EC 2.5.1.19). Catalysed by 3-phosphoshikimate 1-carboxyvinyltransferase: aroA (G3341_14165).
7. 5-O-(1-Carboxyvinyl)-3-phosphoshikimate <=> Chorismate. 5-O-(1-Carboxyvinyl)-3-phosphoshikimate <=> Chorismate + Orthophosphate (R01714, EC 4.2.3.5). Catalysed by chorismate synthase: aroC (G3341_07880).

Tryptophan biosynthesis, chorismate => tryptophan (module M00023, complete in this genome)
1. Chorismate <=> Anthranilate. Chorismate + Ammonia <=> Anthranilate + Pyruvate + H2O (R00985, EC 4.1.3.27). Catalysed by anthranilate synthase component I: G3341_09960; anthranilate synthase component II: G3341_09955. Alternatively: Chorismate + L-Glutamine <=> Anthranilate + Pyruvate + L-Glutamate (R00986, EC 4.1.3.27). Catalysed by anthranilate synthase component I: G3341_09960; anthranilate synthase component II: G3341_09955.
2. Anthranilate <=> N-(5-Phospho-D-ribosyl)anthranilate. N-(5-Phospho-D-ribosyl)anthranilate + Diphosphate <=> Anthranilate + 5-Phospho-alpha-D-ribose 1-diphosphate (R01073, EC 2.4.2.18). Catalysed by anthranilate phosphoribosyltransferase: trpD (G3341_09950).
3. N-(5-Phospho-D-ribosyl)anthranilate <=> 1-(2-Carboxyphenylamino)-1-deoxy-D-ribulose 5-phosphate (R03509, EC 5.3.1.24). Catalysed by phosphoribosylanthranilate isomerase: G3341_20210; indole-3-glycerol phosphate synthase / phosphoribosylanthranilate isomerase: trpCF (G3341_09945); phosphoribosyl isomerase A: G3341_05770.
4. 1-(2-Carboxyphenylamino)-1-deoxy-D-ribulose 5-phosphate <=> Indoleglycerol phosphate. 1-(2-Carboxyphenylamino)-1-deoxy-D-ribulose 5-phosphate <=> Indoleglycerol phosphate + CO2 + H2O (R03508, EC 4.1.1.48). Catalysed by indole-3-glycerol phosphate synthase / phosphoribosylanthranilate isomerase: trpCF.
5. Indoleglycerol phosphate <=> L-Tryptophan. L-Serine + Indoleglycerol phosphate <=> L-Tryptophan + D-Glyceraldehyde 3-phosphate + H2O (R02722, EC 4.2.1.20). Catalysed by tryptophan synthase alpha chain: trpA (G3341_09935); tryptophan synthase beta chain: trpB (G3341_09940).

Glyoxylate cycle (module M00012, complete in this genome)
1. Acetyl-CoA + Oxaloacetate <=> Citrate. Citrate + CoA <=> Acetyl-CoA + H2O + Oxaloacetate (R00351, EC 2.3.3.1, 2.3.3.5). Catalysed by citrate synthase: G3341_15005; 2-methylcitrate synthase: prpC (G3341_06755).
2. Citrate <=> cis-Aconitate. Citrate <=> cis-Aconitate + H2O (R01325, EC 4.2.1.3). Catalysed by aconitate hydratase 2 / 2-methylisocitrate dehydratase: acnB (G3341_06110); aconitate hydratase A / 2-methylisocitrate dehydratase: acnA (G3341_10025).
3. cis-Aconitate <=> Isocitrate. Isocitrate <=> cis-Aconitate + H2O (R01900, EC 4.2.1.3). Catalysed by aconitate hydratase 2 / 2-methylisocitrate dehydratase: acnB; aconitate hydratase A / 2-methylisocitrate dehydratase: acnA.
4. Isocitrate <=> Glyoxylate. Isocitrate <=> Succinate + Glyoxylate (R00479, EC 4.1.3.1). Catalysed by isocitrate/methylisocitrate lyase: aceA (G3341_01875).
5. Acetyl-CoA + Glyoxylate <=> (S)-Malate. (S)-Malate + CoA <=> Acetyl-CoA + H2O + Glyoxylate (R00472, EC 2.3.3.9). Catalysed by malate synthase: aceB (G3341_01870).
6. (S)-Malate <=> Oxaloacetate. (S)-Malate + NAD+ <=> Oxaloacetate + NADH + H+ (R00342, EC 1.1.1.37). Catalysed by malate dehydrogenase: mdh (G3341_17825).
